Ubiquinone and other terpenoid-quinone biosynthesis in Halalkalicoccus jeotgali (strain DSM 18796 / CECT 7217 / JCM 14584 / KCTC 4019 / B3)
Subsystem of Path2Models BMID000000141027, a genome-scale metabolic model of Halalkalicoccus jeotgali (strain DSM 18796 / CECT 7217 / JCM 14584 / KCTC 4019 / B3). It holds 15 reactions and 14 genes.
The model assigns no subsystems; reactions are grouped by the KEGG pathway of their KEGG reaction, so a group may be only a fragment of its pathway. Arrows are two-way because the pipeline did not curate directions.

1. 4-(2-carboxyphenyl)-4-oxobutanoyl-CoA dehydratase (cyclizing), EC 4.1.3.36
   H2O + 1,4-dihydroxy-2-naphthoyl-CoA(4-) ⇌ H(+) + 4-(2'-carboxyphenyl)-4-oxobutyryl-CoA  (intracellular)
   Genes: HACJB3_RS08035 [HacjB3_08350]
   KEGG R07263

2. O-Succinylbenzoate:CoA ligase (AMP-forming), EC 6.2.1.26
   diphosphate(3-) + AMP + 4-(2'-carboxyphenyl)-4-oxobutyryl-CoA ⇌ CoA + 2-succinatobenzoate + ATP  (intracellular)
   Genes: HACJB3_RS08010 [HacjB3_08325]
   KEGG R04030

3. 4-hydroxy-3-polyprenylbenzoate carboxy-lyase, EC 4.1.1.-
   H(+) + 4-Hydroxy-3-polyprenylbenzoate ⇌ CO(2) + 2-Polyprenylphenol  (intracellular)
   Genes: HACJB3_RS14950 [HacjB3_15556] or HACJB3_RS14955 [HacjB3_15561]
   KEGG R04985

4. 2-succinyl-5-enolpyruvyl-6-hydroxy-3-cyclohexene-1-carboxylate synthase, EC 2.2.1.9
   H(+) + 2-oxoglutarate + isochorismate(2-) ⇌ CO(2) + 2-succinyl-5-enolpyruvyl-6-hydroxy-3-cyclohexene-1-carboxylate  (intracellular)
   Genes: menD [HacjB3_08355]
   KEGG R08165

5. 3-octaprenyl-4-hydroxybenzoate carboxy-lyase, EC 4.1.1.-
   H(+) + 4-hydroxy-3-octaprenylbenzoate ⇌ CO(2) + 2-octaprenylphenol  (intracellular)
   Genes: HACJB3_RS14950 [HacjB3_15556] or HACJB3_RS14955 [HacjB3_15561]
   KEGG R04986

6. all-trans-polyprenyl diphosphate:1,4-dihydroxy-2-naphthoate polyprenyltransferase, EC 2.5.1.74
   1,4-dihydroxy-2-naphthoate + all-trans-Octaprenyl diphosphate ⇌ diphosphate(3-) + CO(2) + 2-Demethylmenaquinone  (intracellular)
   Genes: HACJB3_RS08020 [HacjB3_08335]
   KEGG R05617

7. S-adenosyl-L-methione:demethylmenaquinone methyltransferase, EC 2.1.1.163
   H(+) + S-adenosyl-L-homocysteine + Menaquinone ⇌ S-adenosyl-L-methionine + 2-Demethylmenaquinone  (intracellular)
   Genes: HACJB3_RS01845 [HacjB3_01880] or HACJB3_RS14790 [HacjB3_15386] or HACJB3_RS18115 [HacjB3_19118]
   KEGG R04993

8. R06859, EC 2.1.1.163
   H(+) + Phylloquinone + S-adenosyl-L-homocysteine ⇌ S-adenosyl-L-methionine + demethylphylloquinone  (intracellular)
   Genes: HACJB3_RS01845 [HacjB3_01880] or HACJB3_RS14790 [HacjB3_15386] or HACJB3_RS18115 [HacjB3_19118]
   KEGG R06859

9. R06858, EC 2.5.1.-
   1,4-dihydroxy-2-naphthoate + Phytyl diphosphate ⇌ diphosphate(3-) + CO(2) + demethylphylloquinone  (intracellular)
   Genes: HACJB3_RS08020 [HacjB3_08335]
   KEGG R06858

10. Polyisopentenylpyrolinate:4-hydroxybenzoate nonaprenyltransferase, EC 2.5.1.-, 2.5.1.39
   H(+) + diphosphate(3-) + 4-Hydroxy-3-polyprenylbenzoate ⇌ 4-hydroxybenzoate + all-trans-Polyprenyl diphosphate  (intracellular)
   Genes: HACJB3_RS10855 [HacjB3_11200]
   KEGG R05000

11. all-trans-octaprenyl-diphosphate:4-hydroxybenzoate 3-octaprenyltransferase, EC 2.5.1.-, 2.5.1.39
   4-hydroxybenzoate + all-trans-Octaprenyl diphosphate ⇌ diphosphate(3-) + 4-hydroxy-3-octaprenylbenzoate  (intracellular)
   Genes: HACJB3_RS10855 [HacjB3_11200]
   KEGG R05615

12. R08774, EC 2.1.1.201
   S-adenosyl-L-homocysteine + 2-Polyprenyl-3-methyl-6-methoxy-1,4-benzoquinone ⇌ S-adenosyl-L-methionine + 2-Polyprenyl-6-methoxy-1,4-benzoquinone  (intracellular)
   Genes: HACJB3_RS01845 [HacjB3_01880] or HACJB3_RS14790 [HacjB3_15386] or HACJB3_RS18115 [HacjB3_19118]
   KEGG R08774

13. methyltransferase, EC 2.1.1.163, 2.1.1.201
   H(+) + S-adenosyl-L-homocysteine + 2-Octaprenyl-3-methyl-6-methoxy-1,4-benzoquinone ⇌ S-adenosyl-L-methionine + 6-methoxy-2-octaprenyl-1,4-benzoquinone  (intracellular)
   Genes: HACJB3_RS01845 [HacjB3_01880] or HACJB3_RS14790 [HacjB3_15386] or HACJB3_RS18115 [HacjB3_19118]
   KEGG R04990

14. chorismate hydroxymutase, EC 5.4.4.2, 5.4.99.6
   chorismate(2-) ⇌ isochorismate(2-)  (intracellular)
   Genes: HACJB3_RS08045 [HacjB3_08360]
   KEGG R01717

15. L-tyrosine:2-oxoglutarate aminotransferase, EC 2.6.1.1, 2.6.1.5, 2.6.1.57, 2.6.1.9
   2-oxoglutarate + L-tyrosine zwitterion ⇌ 3-(4-hydroxyphenyl)pyruvate + L-glutamate  (intracellular)
   Genes: HACJB3_RS11440 [HacjB3_11810] or HACJB3_RS12035 [HacjB3_12420] or hisC [HacjB3_07430]
   KEGG R00734